iJO1366_updated_v1 (auz107/DS_Lab): Nitrogen Metabolism
Organism: Escherichia coli str. K-12 substr. MG1655
13 reactions and 16 genes.

1. 4-(2-Aminoethyl)-1,2-benzenediol:oxygen oxidoreductase(deaminating)(flavin-containing) (42A12BOOXpp), EC 1.4.3.6
   Dopamine + H2O + O2 → 3,4-Dihydroxyphenylacetaldehyde + Hydrogen peroxide + Ammonium  (periplasm)
   Genes: tynA

2. allantoinase (ALLTN), EC 3.5.2.5
   Allantoin + H2O → Allantoate + H+  (cytoplasm)
   Genes: allB

3. Cyanate aminohydrolase (CYNTAH), EC 4.2.1.104
   Cyanate + 3 H+ + Bicarbonate → 2 CO2 + Ammonium  (cytoplasm)
   Genes: cynS

4. NADH:flavorubredoxin oxidoreductase (NHFRBO), EC 1.7.1.14
   H+ + NADH + 2 Nitric oxide → H2O + Nitrous oxide + NAD+  (cytoplasm)
   Genes: norV and norW

5. Nitrate reductase (Ubiquinol-8) (NO3R1bpp), EC 1.7.99.4
   Ubiquinol-8 [cytoplasm] + Nitrate [periplasm] → Ubiquinone-8 [cytoplasm] + H2O [periplasm] + Nitrite [periplasm]
   Genes: (napB and napA) and napC and napG and napH

6. nitrite Reductase (Ubiquinole-8, periplasm) (NTRIR3pp)
   3 Ubiquinol-8 [cytoplasm] + 2 H+ [periplasm] + Nitrite [periplasm] → 3 Ubiquinone-8 [cytoplasm] + 2 H2O [periplasm] + Ammonium [periplasm]
   Genes: nrfA and nrfB and nrfC and nrfD

7. nitrite Reductase (Menaquinole-8, periplasm) (NTRIR4pp)
   3 Menaquinol 8 [cytoplasm] + 2 H+ [periplasm] + Nitrite [periplasm] → 3 Menaquinone 8 [cytoplasm] + 2 H2O [periplasm] + Ammonium [periplasm]
   Genes: nrfA and nrfB and nrfC and nrfD

8. Nitrate reductase (Menaquinol-8) (periplasm) (NO3R2bpp), EC 1.7.99.4
   Menaquinol 8 [cytoplasm] + Nitrate [periplasm] → Menaquinone 8 [cytoplasm] + H2O [periplasm] + Nitrite [periplasm]
   Genes: (napB and napA) and napC

9. nitric oxide dioxygenase (NODOx), EC 1.14.12.17
   NADH + 2 Nitric oxide + 2 O2 → H+ + NAD+ + 2 Nitrate  (cytoplasm)
   Genes: hmp

10. nitric oxide dioxygenase (NODOy), EC 1.14.12.17
   NADPH + 2 Nitric oxide + 2 O2 → H+ + NADP+ + 2 Nitrate  (cytoplasm)
   Genes: hmp

11. Phenethylamine oxidase (PEAMNOpp), EC 1.4.3.6
   H2O + O2 + Phenethylamine → Hydrogen peroxide + Ammonium + Phenylacetaldehyde  (periplasm)
   Genes: tynA

12. Tyramine:oxygen oxidoreductase(deaminating)(flavin-containing) (periplasm) (TYROXDApp), EC 1.4.3.6
   H2O + O2 + Tyramine → 4-Hydroxyphenylacetaldehyde + Hydrogen peroxide + Ammonium  (periplasm)
   Genes: tynA

13. Ureidoglycolate hydrolase (UGLYCH), EC 3.5.3.19
   2 H+ + H2O + (-)-Ureidoglycolate → CO2 + Glyoxylate + 2 Ammonium  (cytoplasm)
   Genes: allA